Cardiolipin Biosynthesis CL(10:0/11:0/a-13:0/i-24:0) (SMP0176173, PW177865)

Organism: Homo sapiens
Category: Metabolic

Description
Cardiolipin (CL) is an important component of the inner mitochondrial membrane where it constitutes about 20% of the total lipid composition. It is essential for the optimal function of numerous enzymes that are involved in mitochondrial energy metabolism (Wikipedia). Cardiolipin biosynthesis occurs mainly in the mitochondria, but there also exists an alternative synthesis route for CDP-diacylglycerol that takes place in the endoplasmic reticulum. This second route may supplement this pathway. All membrane-localized enzymes are coloured dark green in the image. First, dihydroxyacetone phosphate (or glycerone phosphate) from glycolysis is used by the cytosolic enzyme glycerol-3-phosphate dehydrogenase [NAD(+)] to synthesize sn-glycerol 3-phosphate. Second, the mitochondrial outer membrane enzyme glycerol-3-phosphate acyltransferase esterifies an acyl-group to the sn-1 position of sn-glycerol 3-phosphate to form 1-acyl-sn-glycerol 3-phosphate (lysophosphatidic acid or LPA). Third, the enzyme 1-acyl-sn-glycerol-3-phosphate acyltransferase converts LPA into phosphatidic acid (PA or 1,2-diacyl-sn-glycerol 3-phosphate) by esterifying an acyl-group to the sn-2 position of the glycerol backbone. PA is then transferred to the inner mitochondrial membrane to continue cardiolipin synthesis. Fourth, magnesium-dependent phosphatidate cytidylyltransferase catalyzes the conversion of PA into CDP-diacylglycerol. Fifth, CDP-diacylglycerol--glycerol-3-phosphate 3-phosphatidyltransferase synthesizes phosphatidylglycerophosphate (PGP). Sixth, phosphatidylglycerophosphatase and protein-tyrosine phosphatase dephosphorylates PGP to form phosphatidylglycerol (PG). Last, cardiolipin synthase catalyzes the synthesis of cardiolipin by transferring a phosphatidyl group from a second CDP-diacylglycerol to PG. It requires a divalent metal cation cofactor.

Reactions among these elements
1. Dihydroxyacetone phosphate + NADH => Glycerol 3-phosphate + NAD; enzyme: Glycerol-3-phosphate dehydrogenase [NAD(+)], cytoplasmic (GPD1)
2. Decanoyl-CoA + Glycerol 3-phosphate => Coenzyme A + LysoPA(10:0/0:0); enzyme: Glycerol-3-phosphate acyltransferase (GPAM), glycerol-3-phosphate acyltransferase

Proteins
Glycerol-3-phosphate dehydrogenase [NAD(+)], cytoplasmic (GPD1, P21695); 1-Acyl-sn-glycerol-3-phosphate acyltransferase epsilon (AGPAT5, Q9NUQ2); Phosphatidate cytidylyltransferase 2 (CDS2, O95674); CDP-diacylglycerol--glycerol-3-phosphate 3-phosphatidyltransferase, mitochondrial (PGS1, Q32NB8); Phosphatidylglycerophosphatase and protein-tyrosine phosphatase 1 (PTPMT1, Q8WUK0); Cardiolipin synthase (CRLS1, Q9UJA2); Glycerol-3-phosphate acyltransferase

Genes in the diagram
GPAM

Metabolites
CDP-DG(a-13:0/i-24:0); Coenzyme A; Cytidine monophosphate; Cytidine triphosphate; Decanoyl-CoA; Dihydroxyacetone phosphate; Glycerol 3-phosphate; Hydrogen Ion; LysoPA(10:0/0:0); NAD; NADH; PG(16:0/16:0); Phosphate; Pyrophosphate; Undecanoyl-CoA; Water

References
PMID 16678169, PMID 21173190, PMID 22409430, PMID 16460752, PMID 24549054, PMID 7772607, PMID 14702039, PMID 17974005